Membrane bioenergetics in Sinorhizobium meliloti 1021
Subsystem of Smeli (Unsaif/metabolic_modelling_advancements), a genome-scale metabolic model of Sinorhizobium meliloti 1021. It holds 3 reactions and 1 gene.
The model file names no subsystems; reactions are grouped by the subsystem or pathway that their identifiers have in BiGG, VMH, KEGG or MetaCyc, so a group may be only a fragment of its pathway.

reaction | equation | compartment | EC | gene rule | PMID
FMN reductase  NADPH dependent | FMN + H+ + NADPH => NADP+ + Flavin mononucleotide reduced | cytosol | - | - | -
NADH dehydrogenase  Menaquinone 7  no proton | H+ + NADH + Menaquinone 7 => NAD+ + Menaquinol 7 | cytosol | - | NP_386185.1 | -
Nitrate reductase | 2 H+ [cytosol] + Nitrate [cytosol] + Menaquinol 7 [cytosol] => H2O [cytosol] + Nitrite [cytosol] + 2 H+ [extracellular space] + Menaquinone 7 [cytosol] | several | - | - | -